Cardiolipin Biosynthesis CL(14:0/22:5(7Z,10Z,13Z,16Z,19Z)/14:0/16:0) (SMP0661655)

Organism: Rattus norvegicus
Category: Metabolite Pathway / Metabolic
Propagated by homology from SMP0221137

Summary:
Cardiolipin (CL) is an important component of the inner mitochondrial membrane where it constitutes about 20% of the total lipid composition. It is essential for the optimal function of numerous enzymes that are involved in mitochondrial energy metabolism (Wikipedia). Cardiolipin biosynthesis occurs mainly in the mitochondria, but there also exists an alternative synthesis route for CDP-diacylglycerol that takes place in the endoplasmic reticulum. This second route may supplement this pathway. All membrane-localized enzymes are coloured dark green in the image. First, dihydroxyacetone phosphate (or glycerone phosphate) from glycolysis is used by the cytosolic enzyme glycerol-3-phosphate dehydrogenase [NAD(+)] to synthesize sn-glycerol 3-phosphate. Second, the mitochondrial outer membrane enzyme glycerol-3-phosphate acyltransferase esterifies an acyl-group to the sn-1 position of sn-glycerol 3-phosphate to form 1-acyl-sn-glycerol 3-phosphate (lysophosphatidic acid or LPA). Third, the enzyme 1-acyl-sn-glycerol-3-phosphate acyltransferase converts LPA into phosphatidic acid (PA or 1,2-diacyl-sn-glycerol 3-phosphate) by esterifying an acyl-group to the sn-2 position of the glycerol backbone. PA is then transferred to the inner mitochondrial membrane to continue cardiolipin synthesis. Fourth, magnesium-dependent phosphatidate cytidylyltransferase catalyzes the conversion of PA into CDP-diacylglycerol. Fifth, CDP-diacylglycerol--glycerol-3-phosphate 3-phosphatidyltransferase synthesizes phosphatidylglycerophosphate (PGP). Sixth, phosphatidylglycerophosphatase and protein-tyrosine phosphatase dephosphorylates PGP to form phosphatidylglycerol (PG). Last, cardiolipin synthase catalyzes the synthesis of cardiolipin by transferring a phosphatidyl group from a second CDP-diacylglycerol to PG. It requires a divalent metal cation cofactor.

References:
PMID 15057822, PMID 22673903, PMID 15489334, PMID 15632090